OptFlux repository model iLB1027_lipid: Cofactor biosynthesis: Pantothenate and CoA biosynthesis
Organism: an organism that the file does not name
2 reactions and 2 genes.
The model file names no subsystems; reactions are grouped by the subsystem or pathway that their identifiers have in BiGG, VMH, KEGG or MetaCyc, so a group may be only a fragment of its pathway.

1. 4'-Phosphopantothenate:L-cysteine ligase (CTP), EC 6.3.2.5
   L-Cysteine + CTP + D-4'-Phosphopantothenate → (R)-4'-Phosphopantothenoyl-L-cysteine + CMP + Diphosphate + H+  (mitochondrion)
   Genes: G_303306

2. D-pantoate:beta-alanine ligase (AMP-forming), EC 6.3.2.1
   (R)-Pantoate + ATP + Beta-alanine → AMP + Pantothenate + Diphosphate + H+  (mitochondrion)
   Genes: G_300959